# Cardiolipin Biosynthesis CL(18:1(11Z)/18:0/18:2(9Z,12Z)/18:1(11Z)) (SMP0093988, PW095009)

Organism: Rattus norvegicus
Category: Metabolite Pathway / Metabolic

## Summary
Cardiolipin (CL) is an important component of the inner mitochondrial membrane where it constitutes about 20% of the total lipid composition. It is essential for the optimal function of numerous enzymes that are involved in mitochondrial energy metabolism (Wikipedia). Cardiolipin biosynthesis occurs mainly in the mitochondria, but there also exists an alternative synthesis route for CDP-diacylglycerol that takes place in the endoplasmic reticulum. This second route may supplement this pathway. All membrane-localized enzymes are coloured dark green in the image. First, dihydroxyacetone phosphate (or glycerone phosphate) from glycolysis is used by the cytosolic enzyme glycerol-3-phosphate dehydrogenase [NAD(+)] to synthesize sn-glycerol 3-phosphate. Second, the mitochondrial outer membrane enzyme glycerol-3-phosphate acyltransferase esterifies an acyl-group to the sn-1 position of sn-glycerol 3-phosphate to form 1-acyl-sn-glycerol 3-phosphate (lysophosphatidic acid or LPA). Third, the enzyme 1-acyl-sn-glycerol-3-phosphate acyltransferase converts LPA into phosphatidic acid (PA or 1,2-diacyl-sn-glycerol 3-phosphate) by esterifying an acyl-group to the sn-2 position of the glycerol backbone. PA is then transferred to the inner mitochondrial membrane to continue cardiolipin synthesis. Fourth, magnesium-dependent phosphatidate cytidylyltransferase catalyzes the conversion of PA into CDP-diacylglycerol. Fifth, CDP-diacylglycerol--glycerol-3-phosphate 3-phosphatidyltransferase synthesizes phosphatidylglycerophosphate (PGP). Sixth, phosphatidylglycerophosphatase and protein-tyrosine phosphatase dephosphorylates PGP to form phosphatidylglycerol (PG). Last, cardiolipin synthase catalyzes the synthesis of cardiolipin by transferring a phosphatidyl group from a second CDP-diacylglycerol to PG. It requires a divalent metal cation cofactor.

## Steps
1. NADH + Dihydroxyacetone phosphate + Hydrogen Ion => NAD + Glycerol 3-phosphate; catalysed by Glycerol-3-phosphate dehydrogenase [NAD(+)], cytoplasmic (Gpd1l)
2. Glycerol 3-phosphate + cis-Vaccenoyl-CoA => Coenzyme A + LPA(18:1(11Z)/0:0); catalysed by Glycerol-3-phosphate acyltransferase 2, mitochondrial (Gpat2)
3. Stearoyl-CoA + LPA(18:1(11Z)/0:0) => Coenzyme A + PA(18:1(11Z)/18:0); catalysed by 1-acylglycerol-3-phosphate O-acyltransferase 1
4. Transport: PA(18:1(11Z)/18:0) [Mitochondrial Outer Membrane] => PA(18:1(11Z)/18:0) [Mitochondrial Inner Membrane]
5. Cytidine triphosphate + PA(18:1(11Z)/18:0) => CDP-DG(18:1(11Z)/18:0) + Pyrophosphate; catalysed by Phosphatidate cytidylyltransferase (Cds2); EC 2.7.7.41
6. CDP-DG(18:1(11Z)/18:0) + Glycerol 3-phosphate => Cytidine monophosphate + PGP(18:1(11Z)/18:0); catalysed by CDP-diacylglycerol--glycerol-3-phosphate 3-phosphatidyltransferase (Pgs1); EC 2.7.8.5
7. Water + PGP(18:1(11Z)/18:0) => Phosphate + PG(18:1(11Z)/18:0); catalysed by Phosphatidylglycerophosphatase and protein-tyrosine phosphatase 1 (Ptpmt1)
8. CDP-DG(18:2(9Z,12Z)/18:1(11Z)) + PG(18:1(11Z)/18:0) => CL(18:1(11Z)/18:0/18:2(9Z,12Z)/18:1(11Z)) + Cytidine monophosphate; catalysed by Cardiolipin synthase (CMP-forming) (Crls1)

## Linked pathways
Glycolysis via Dihydroxyacetone phosphate

## Proteins
Phosphatidate cytidylyltransferase (Cds2, G3V8W2); Phosphatidylglycerophosphatase and protein-tyrosine phosphatase 1 (Ptpmt1, G3V7B6); CDP-diacylglycerol--glycerol-3-phosphate 3-phosphatidyltransferase (Pgs1, D4A5W8); Cardiolipin synthase (CMP-forming) (Crls1, Q5U2V5); Glycerol-3-phosphate dehydrogenase [NAD(+)] (Gpd1l, D3ZAP9); Glycerol-3-phosphate acyltransferase 2, mitochondrial (Gpat2, D3ZI76); 1-acylglycerol-3-phosphate O-acyltransferase 1

## Metabolites
CDP-DG(18:1(11Z)/18:0); CDP-DG(18:2(9Z,12Z)/18:1(11Z)); CL(18:1(11Z)/18:0/18:2(9Z,12Z)/18:1(11Z)); Coenzyme A; Cytidine monophosphate; Cytidine triphosphate; Dihydroxyacetone phosphate; Glycerol 3-phosphate; Hydrogen Ion; LPA(18:1(11Z)/0:0); NAD; NADH; PA(18:1(11Z)/18:0); PG(18:1(11Z)/18:0); PGP(18:1(11Z)/18:0); Phosphate; Pyrophosphate; Stearoyl-CoA; Water; cis-Vaccenoyl-CoA

## References
PMID 15057822, PMID 22673903, PMID 15489334, PMID 15632090